YH_bin_26_pep (JianfengLiu1/Biohydrogen_GEMs_iMeta): Alternate Carbon Metabolism
Organism: an organism or community that the file does not name
52 reactions and 47 genes.
The model file names no subsystems; reactions are grouped by the subsystem or pathway that their identifiers have in BiGG, VMH, KEGG or MetaCyc, so a group may be only a fragment of its pathway.

1. Alcohol dehydrogenase (glycerol) (ALCD19), EC 1.1.1.21, 1.1.1.72
   D-Glyceraldehyde + H+ + NADH <=> Glycerol + NAD+  (cytosol)
   Genes: YH_bin_26_GM001525
   Rhea 30027, 30028; KEGG R01036; MetaNetX MNXR95709

2. Glycerol kinase (GLYK), EC 2.7.1.30
   ATP + Glycerol => ADP + Glycerol 3-phosphate + H+  (cytosol)
   Genes: YH_bin_26_GM002290
   Rhea 21644, 21645; KEGG R00847; MetaNetX MNXR100348

3. Glycerol-3-phosphatase (G3PT), EC 3.1.3.2, 3.1.3.21
   Glycerol 3-phosphate + H2O => Glycerol + Phosphate  (cytosol)
   Genes: YH_bin_26_GM001615
   KEGG R00841; MetaNetX MNXR99894

4. Alcohol dehydrogenase (butanol) (ALCD4), EC 1.1.1.-
   Butanol + NAD+ <=> Butanal + H+ + NADH  (cytosol)
   Genes: YH_bin_26_GM001525
   Rhea 33199, 33200; KEGG R03544; MetaNetX MNXR95728

5. Aldehyde dehydrogenase (acetaldehyde, NAD) (ALDD2x), EC 1.2.1.3, 1.2.1.5
   Acetaldehyde + H2O + NAD+ => Acetate + 2 H+ + NADH  (cytosol)
   Genes: YH_bin_26_GM000536
   Rhea 25294, 25295; KEGG R00710; MetaNetX MNXR95749

6. 3,5-cyclic-nucleotide phosphodiesterase (CDGUNPD)
   Cyclic diguanosine monophosphate + H2O => 5-Phosphoguanylyl(3->5)guanosine + H+  (cytosol)
   Genes: YH_bin_26_GM000099 or YH_bin_26_GM000104 or YH_bin_26_GM000787 or YH_bin_26_GM001129 or YH_bin_26_GM001937 or YH_bin_26_GM002475
   MetaNetX MNXR96524

7. Cytidine hydrolase (CYTDH), EC 3.2.2.3, 3.2.2.8
   Cytidine + H2O => Cytosine + D-Ribose  (cytosol)
   Rhea 27958, 27959; KEGG R02137; MetaNetX MNXR97040

8. 2-dehydro-3-deoxygluconokinase (DDGLK), EC 2.7.1.178, 2.7.1.45
   2-Dehydro-3-deoxy-D-gluconate + ATP => 2-Dehydro-3-deoxy-D-gluconate 6-phosphate + ADP + H+  (cytosol)
   Genes: YH_bin_26_GM001536
   Rhea 14797, 14798; KEGG R01541; MetaNetX MNXR138209

9. L-fuculose 1-phosphate aldolase (FCLPA), EC 4.1.2.17
   L-Fuculose 1-phosphate <=> Dihydroxyacetone phosphate + L-Lactaldehyde  (cytosol)
   Genes: YH_bin_26_GM000817
   Rhea 12933, 12934; KEGG R02262; MetaNetX MNXR99470

10. Alkaline phosphatase (ALKP), EC 3.1.3.1, 3.1.3.2
   Dihydroxyacetone phosphate + H2O => Dihydroxyacetone + Phosphate  (cytosol)
   Genes: YH_bin_26_GM000557
   Rhea 51728, 51729; KEGG R01010; MetaNetX MNXR95764

11. Lactaldehyde dehydrogenase (LCADi), EC 1.2.1.22
   H2O + L-Lactaldehyde + NAD+ => 2 H+ + L-Lactate + NADH  (cytosol)
   Genes: YH_bin_26_GM000536
   Rhea 14277, 14278; KEGG R01446; MetaNetX MNXR101018

12. Glucosamine-6-phosphate deaminase (G6PDA), EC 3.5.99.6
   D-Glucosamine 6-phosphate + H2O => D-Fructose 6-phosphate + Ammonium  (cytosol)
   Genes: YH_bin_26_GM001318 or YH_bin_26_GM001319
   KEGG R00765; MetaNetX MNXR99905

13. Mannose-6-phosphate isomerase (MAN6PI), EC 5.3.1.8
   D-Mannose 6-phosphate <=> D-Fructose 6-phosphate  (cytosol)
   Genes: YH_bin_26_GM002466
   KEGG R01819; MetaNetX MNXR101382

14. Galactarate dehydratase (GALCTD), EC 4.2.1.42
   D-Galactarate => 5-Dehydro-4-deoxy-D-glucarate + H2O  (cytosol)
   Genes: YH_bin_26_GM000611
   Rhea 16005, 16006; KEGG R05608; MetaNetX MNXR99955

15. 5-dehydro-4-deoxyglucarate aldolase (GLCRAL), EC 4.1.2.20
   5-Dehydro-4-deoxy-D-glucarate => 2-Hydroxy-3-oxopropanoate + Pyruvate  (cytosol)
   Rhea 27726, 27727; KEGG R02754; MetaNetX MNXR100219

16. Tartronate semialdehyde reductase (TRSARr), EC 1.1.1.60
   2-Hydroxy-3-oxopropanoate + H+ + NADH <=> (R)-Glycerate + NAD+  (cytosol)
   Genes: YH_bin_26_GM001968
   Rhea 18845, 18846; KEGG R01745; MetaNetX MNXR100682

17. Glycolate oxidase (GLYCTO3)
   Glycolate + Menaquinone 8 => Glyoxylate + Menaquinol 8  (cytosol)
   Genes: YH_bin_26_GM001288
   MetaNetX MNXR100340

18. Hydroxypyruvate reductase (NADH) (HPYRRx), EC 1.1.1.26, 1.1.1.29, 1.1.1.81
   H+ + Hydroxypyruvate + NADH => (R)-Glycerate + NAD+  (cytosol)
   Genes: YH_bin_26_GM000532
   Rhea 17905, 17906; KEGG R01388; MetaNetX MNXR100325

19. Hydroxypyruvate reductase (NADPH) (HPYRRy), EC 1.1.1.79, 1.1.1.81
   H+ + Hydroxypyruvate + NADPH => (R)-Glycerate + NADP+  (cytosol)
   Genes: YH_bin_26_GM001626
   Rhea 18657, 18658; KEGG R01392; MetaNetX MNXR100336

20. B-galactosidase (LACZ), EC 3.2.1.108, 3.2.1.23
   H2O + Lactose => D-Galactose + D-Glucose  (cytosol)
   Genes: YH_bin_26_GM002375
   Rhea 10076, 10077; KEGG R01100, R06114; MetaNetX MNXR101000

21. Galactokinase (GALKr), EC 2.7.1.6
   ATP + D-Galactose <=> ADP + Alpha-D-Galactose 1-phosphate + H+  (cytosol)
   Rhea 13553, 13554; KEGG R01092; MetaNetX MNXR99985

22. Malate decarboxylating oxidoreductase (decarboxylating) (MALDDH), EC 1.1.1.83
   D-Malate + NAD+ => CO2 + NADH + Pyruvate  (cytosol)
   Genes: YH_bin_26_GM001237
   Rhea 18365, 18366; KEGG R00215; MetaNetX MNXR101339

23. 2-methylcitrate dehydratase (MCITD), EC 4.2.1.79
   2-Methylcitrate => Cis-2-Methylaconitate + H2O  (cytosol)
   Rhea 17725, 17726; KEGG R04424; MetaNetX MNXR101413

24. 2-methylisocitrate dehydratase (MICITDr), EC 4.2.1.99
   Cis-2-Methylaconitate + H2O <=> Methylisocitrate  (cytosol)
   Genes: YH_bin_26_GM002407
   Rhea 17941, 17942; KEGG R04425; MetaNetX MNXR101580

25. Maltose trehalose isomerase (MTI), EC 5.4.99.16
   Trehalose <=> Maltose  (cytosol)
   Genes: YH_bin_26_GM000186
   Rhea 15145, 15146; KEGG R01557, R06218; MetaNetX MNXR101757

26. Amylomaltase (maltohexaose) (AMALT4), EC 2.4.1.25
   Maltose + Maltohexaose => D-Glucose + Maltoheptaose  (cytosol)
   MetaNetX MNXR95803

27. Maltodextrin glucosidase (maltoheptaose) (MLTG5), EC 3.2.1.20
   H2O + Maltoheptaose => D-Glucose + Maltohexaose  (cytosol)
   Genes: YH_bin_26_GM001236
   MetaNetX MNXR101623

28. Maltodextrin glucosidase (maltohexaose) (MLTG4), EC 3.2.1.20
   H2O + Maltohexaose => D-Glucose + Maltopentaose  (cytosol)
   Genes: YH_bin_26_GM001236
   MetaNetX MNXR101622

29. Maltodextrin glucosidase (maltopentaose) (MLTG3), EC 3.2.1.20, 3.2.1.74
   H2O + Maltopentaose => D-Glucose + Maltotetraose  (cytosol)
   Genes: YH_bin_26_GM001236
   MetaNetX MNXR101621

30. Maltodextrin glucosidase (maltotetraose) (MLTG2)
   H2O + Maltotetraose => D-Glucose + Maltotriose  (cytosol)
   Genes: YH_bin_26_GM001236
   MetaNetX MNXR101620

31. Maltodextrin glucosidase (maltotriose) (MLTG1), EC 3.2.1.20
   H2O + Maltotriose => D-Glucose + Maltose  (cytosol)
   Genes: YH_bin_26_GM001236
   MetaNetX MNXR101619

32. 2-Oxobutanoate formate lyase (OBTFL), EC 2.3.1.54
   2-Oxobutanoate + CoA => Formate + Propanoyl-CoA  (cytosol)
   Genes: (YH_bin_26_GM000458 and YH_bin_26_GM000688) or (YH_bin_26_GM000688 and YH_bin_26_GM000876)
   Rhea 28054, 28055; KEGG R06987; MetaNetX MNXR102135

33. Propanoyl-CoA: succinate CoA-transferase (PPCSCT), EC 2.8.3.1
   Propanoyl-CoA + Succinate => Propionate (n-C3:0) + Succinyl-CoA  (cytosol)
   Genes: YH_bin_26_GM000973
   MetaNetX MNXR103103

34. Acetate-CoA ligase (ADP-forming) (ACCOAL), EC 6.2.1.13
   ATP + CoA + Propionate (n-C3:0) => ADP + Phosphate + Propanoyl-CoA  (cytosol)
   Genes: YH_bin_26_GM001246
   MetaNetX MNXR95221

35. Propionate kinase (PPAKr), EC 2.7.2.15
   ADP + Propanoyl phosphate <=> ATP + Propionate (n-C3:0)  (cytosol)
   Genes: YH_bin_26_GM000454
   MetaNetX MNXR95897

36. 3-oxoacid CoA-transferase (Succinyl-CoA: 3-methylbutanoate) (OCOAT2r)
   3-Methylbutanoic acid + Succinyl-CoA <=> Isovaleryl-CoA + Succinate  (cytosol)
   Genes: YH_bin_26_GM000973
   MetaNetX MNXR102149

37. Phosphomannomutase (PMANM), EC 5.4.2.8
   D-Mannose 1-phosphate <=> D-Mannose 6-phosphate  (cytosol)
   Genes: YH_bin_26_GM001515 or YH_bin_26_GM001519 or YH_bin_26_GM001628
   Rhea 11140, 11141; KEGG R01818; MetaNetX MNXR101729

38. Ribose 5-phosphate phosphatase (R5PP)
   H2O + Alpha-D-Ribose 5-phosphate => Phosphate + D-Ribose  (cytosol)
   Genes: YH_bin_26_GM001615
   MetaNetX MNXR103410

39. Ribulose-5-Phosphate Phosphatase (RU5PP)
   H2O + D-Ribulose 5-phosphate => Phosphate + D-Ribulose  (cytosol)

40. Sucrose hydrolyzing enzyme (SUCR), EC 2.4.1.10, 2.4.1.4, 2.4.1.9, 3.2.1.10, 3.2.1.20, 3.2.1.26, 3.2.1.48
   H2O + Sucrose => D-Fructose + D-Glucose  (cytosol)
   Genes: YH_bin_26_GM001236
   KEGG R00801, R06087; MetaNetX MNXR104638

41. Hexokinase (D-fructose:ATP) (HEX7), EC 2.7.1.1, 2.7.1.4
   ATP + D-Fructose => ADP + D-Fructose 6-phosphate + H+  (cytosol)
   Genes: YH_bin_26_GM001139
   KEGG R00867; MetaNetX MNXR100614

42. Trehalose-6-phosphate hydrolase (TRE6PH), EC 3.2.1.122, 3.2.1.93
   H2O + Alpha,alpha'-Trehalose 6-phosphate => D-Glucose 6-phosphate + D-Glucose  (cytosol)
   Genes: YH_bin_26_GM001236
   Rhea 23008, 23009; KEGG R00837, R06113; MetaNetX MNXR104925

43. UDPglucose 4-epimerase (UDPG4E), EC 5.1.3.2
   UDPglucose <=> UDPgalactose  (cytosol)
   Genes: YH_bin_26_GM000960 or YH_bin_26_GM001282 or YH_bin_26_GM001700
   Rhea 22168, 22169; KEGG R00291; MetaNetX MNXR143428

44. Uridine hydrolase (URIH), EC 3.2.2.3
   H2O + Uridine => D-Ribose + Uracil  (cytosol)
   Rhea 15577, 15578; KEGG R01080; MetaNetX MNXR105161

45. Acyl-CoA dehydrogenase (pentanoyl-CoA) (VCOAD)
   FAD + Pentanoyl-CoA <=> FADH2 + Pent-2-enoyl-CoA  (cytosol)
   Genes: YH_bin_26_GM000572 or YH_bin_26_GM001718 or YH_bin_26_GM001989 or YH_bin_26_GM002426
   Rhea 43456, 43457; MetaNetX MNXR105196

46. Xylose isomerase (XYLI1), EC 5.3.1.5
   D-Xylose <=> D-Xylulose  (cytosol)
   Rhea 22816, 22817; KEGG R01432; MetaNetX MNXR105253

47. Xylulokinase (XYLK), EC 2.7.1.17
   ATP + D-Xylulose => ADP + H+ + D-Xylulose 5-phosphate  (cytosol)
   Genes: YH_bin_26_GM001894 or YH_bin_26_GM002144
   Rhea 10964, 10965; KEGG R01639; MetaNetX MNXR105255

48. 5-dehydro-D-gluconate reductase (5DGLCNR), EC 1.1.1.69
   5-Dehydro-D-gluconate + H+ + NADPH => D-Gluconate + NADP+  (cytosol)
   Genes: YH_bin_26_GM000897
   Rhea 23936, 23937; KEGG R01740; MetaNetX MNXR95065

49. 5-keto-D-gluconate 5-reductase (5DKGR)
   D-Gluconate + NAD+ <=> 5-Dehydro-D-gluconate + H+ + NADH  (cytosol)
   Genes: YH_bin_26_GM000897

50. Phenylacetate-CoA ligase (PACCOAL), EC 6.2.1.30
   ATP + CoA + Phenylacetic acid => AMP + Phenylacetyl-CoA + Diphosphate  (cytosol)
   Genes: YH_bin_26_GM001917
   Rhea 20956, 20957; KEGG R02539; MetaNetX MNXR102315

51. Phenylacetyl-CoA thioesterase (PACOAT)
   H2O + Phenylacetyl-CoA => CoA + H+ + Phenylacetic acid  (cytosol)

Boundary reactions, extracellular space, both ways: (S)-Propane-1,2-diol.

Genes: YH_bin_26_GM000897, YH_bin_26_GM001246, YH_bin_26_GM001525, YH_bin_26_GM000536, YH_bin_26_GM000557, YH_bin_26_GM000099, YH_bin_26_GM000104, YH_bin_26_GM000787, YH_bin_26_GM001129, YH_bin_26_GM001937, YH_bin_26_GM002475, YH_bin_26_GM001536, YH_bin_26_GM000817, YH_bin_26_GM001615, YH_bin_26_GM001318, YH_bin_26_GM001319, YH_bin_26_GM000611, YH_bin_26_GM001288, YH_bin_26_GM002290, YH_bin_26_GM001139, YH_bin_26_GM000532, YH_bin_26_GM001626, YH_bin_26_GM002375, YH_bin_26_GM001237, YH_bin_26_GM002466, YH_bin_26_GM002407, YH_bin_26_GM001236, YH_bin_26_GM000186, YH_bin_26_GM000458, YH_bin_26_GM000688, YH_bin_26_GM000876, YH_bin_26_GM000973, YH_bin_26_GM001917, YH_bin_26_GM001515, YH_bin_26_GM001519, YH_bin_26_GM001628, YH_bin_26_GM000454, YH_bin_26_GM001968, YH_bin_26_GM000960, YH_bin_26_GM001282, YH_bin_26_GM001700, YH_bin_26_GM000572, YH_bin_26_GM001718, YH_bin_26_GM001989, YH_bin_26_GM002426, YH_bin_26_GM001894, YH_bin_26_GM002144